Path2Models BMID000000140671: N-Glycan biosynthesis
Organism: Clostridium botulinum (strain Okra / Type B1)
1 reaction and 1 gene.
The model assigns no subsystems; reactions are grouped by the KEGG pathway of their KEGG reaction, so a group may be only a fragment of its pathway. Arrows are two-way because the pipeline did not curate directions.

1. GDPmannose:dolichyl-phosphate O-beta-D-mannosyltransferase, EC 2.4.1.83
   H(+) + GDP-alpha-D-mannose + Dolichyl phosphate ⇌ Dolichyl phosphate D-mannose + GDP(2-)  (intracellular)
   Genes: CLD_0453
   KEGG R01009